One subsystem of SRR9222249.asm1 (Gibbons-Lab/2021_microbiome_course_data), a genome-scale metabolic model of an organism or community that the file does not name: 6 reactions and 10 genes.
The model file names no subsystems; reactions are grouped by the subsystem or pathway that their identifiers have in BiGG, VMH, KEGG or MetaCyc, so a group may be only a fragment of its pathway.

reaction | equation | compartment | EC | gene rule | PMID
Glycerol-3-phosphate dehydrogenase (FAD) | Flavin adenine dinucleotide oxidized + Glycerol 3-phosphate ⇌ Dihydroxyacetone phosphate + Flavin adenine dinucleotide reduced | cytosol | 1.1.5.3, 1.1.99.5 | k141_94_22 | -
Isobutyryl-CoA mutase | Butanoyl-CoA ⇌ Isobutyryl-CoA | cytosol | 5.4.99.13 | k141_58_127 | -
Inositol 2-dehydrogenase | Myo-Inositol + Nicotinamide adenine dinucleotide → 2-Inosose + H+ + Nicotinamide adenine dinucleotide - reduced | cytosol | 1.1.1.18 | k141_17_11 or k141_41_74 | -
3-oxoacid CoA-transferase (Succinyl-CoA: acetoacetate) | Acetoacetate + Succinyl-CoA ⇌ Acetoacetyl-CoA + Succinate | cytosol | 2.8.3.5 | k141_58_248 | -
Fumarate reductase / succinate dehydrogenase (irreversible) (periplasmic, membrane potential dissipating) | 2 H+ [periplasm] + Menaquinone 8 [cytosol] + Succinate [cytosol] → Fumarate [cytosol] + 2 H+ [cytosol] + Menaquinol 8 [cytosol] | several | - | k141_30_70 or (k141_41_62 and k141_41_63 and k141_41_64) | -
Pyruvate,phosphate dikinase. | ATP + Phosphate + Pyruvate → AMP + H+ + Phosphoenolpyruvate + Diphosphate | cytosol | 2.7.9.1 | k141_98_323 | -

Subsystem: Central Metabolism